Riboflavin metabolism in Limosilactobacillus fermentum
Subsystem of Lactobacillus fermentum strain 222 (Tjmoutinho/Lactobacillus), a genome-scale metabolic model of Limosilactobacillus fermentum. It holds 8 reactions and 7 genes.
The model file names no subsystems; reactions are grouped by the subsystem or pathway that their identifiers have in BiGG, VMH, KEGG or MetaCyc, so a group may be only a fragment of its pathway.

1. D-ribulose 5-phosphate formate-lyase (L-3,4-dihydroxybutan-2-one 4-phosphate-forming) (rxn05040_c), EC 4.1.99.12
   D-Ribulose5-phosphate → Formate + H+ + 3-4-dihydroxy-2-butanone4-phosphate  (cytosol)
   Genes: (1613__SBML_DOT$SBML_DOT__peg_._1826 or 1613__SBML_DOT$SBML_DOT__peg_._1995) and 1613__SBML_DOT$SBML_DOT__peg_._1995

2. 5-amino-6-(D-ribitylamino)uracil butanedionetransferase (rxn03080_c), EC 2.5.1.78
   4--1-D-Ribitylamino-5-aminouracil + 3-4-dihydroxy-2-butanone4-phosphate ⇌ 2 H2O + Phosphate + H+ + 6-7-Dimethyl-8--1-D-ribityllumazine  (cytosol)
   Genes: 1613__SBML_DOT$SBML_DOT__peg_._1994

3. 6,7-Dimethyl-8-(1-D-ribityl)lumazine:6,7-dimethyl-8-(1-D-ribityl)lumazine 2,3-butanediyltransferase (rxn00048_c), EC 2.5.1.9
   H+ + 2 6-7-Dimethyl-8--1-D-ribityllumazine → Riboflavin + 4--1-D-Ribitylamino-5-aminouracil  (cytosol)
   Genes: 1613__SBML_DOT$SBML_DOT__peg_._1996

4. ATP:riboflavin 5'-phosphotransferase (rxn00392_c), EC 2.7.1.26
   ATP + Riboflavin ⇌ ADP + FMN + H+  (cytosol)
   Genes: 1613__SBML_DOT$SBML_DOT__peg_._1421 and 1613__SBML_DOT$SBML_DOT__peg_._1421

5. ATP:FMN adenylyltransferase (rxn00122_c), EC 2.7.7.2
   ATP + FMN → PPi + FAD  (cytosol)
   Genes: 1613__SBML_DOT$SBML_DOT__peg_._1421 and 1613__SBML_DOT$SBML_DOT__peg_._1421

6. GTP 7,8-8,9-dihydrolase (diphosphate-forming) (rxn00300_c), EC 3.5.4.25
   3 H2O + GTP → PPi + Formate + 3 H+ + 2,5-Diamino-6-(5'-phosphoribosylamino)-4-pyrimidineone  (cytosol)
   Genes: 1613__SBML_DOT$SBML_DOT__peg_._1995

7. 2,5-Diamino-6-hydroxy-4-(5-phosphoribosylamino)-pyrimidine 2-aminohydrolase (rxn02475_c), EC 3.5.4.26
   H2O + H+ + 2,5-Diamino-6-(5'-phosphoribosylamino)-4-pyrimidineone → NH3 + 5-Amino-6--5-phosphoribosylaminouracil  (cytosol)
   Genes: (1613__SBML_DOT$SBML_DOT__peg_._1997 and 1613__SBML_DOT$SBML_DOT__peg_._1997) or 1613__SBML_DOT$SBML_DOT__peg_._951

8. 5-amino-6-(5-phosphoribitylamino)uracil:NADP+ 1'-oxidoreductase (rxn02474_c), EC 1.1.1.193
   NADP + 5-Amino-6--5-phosphoribitylaminouracil ⇌ NADPH + H+ + 5-Amino-6--5-phosphoribosylaminouracil  (cytosol)
   Genes: 1613__SBML_DOT$SBML_DOT__peg_._1997 or 1613__SBML_DOT$SBML_DOT__peg_._1997

Genes: 1613__SBML_DOT$SBML_DOT__peg_._1826, 1613__SBML_DOT$SBML_DOT__peg_._1995, 1613__SBML_DOT$SBML_DOT__peg_._1421, 1613__SBML_DOT$SBML_DOT__peg_._1994, 1613__SBML_DOT$SBML_DOT__peg_._1996, 1613__SBML_DOT$SBML_DOT__peg_._1997, 1613__SBML_DOT$SBML_DOT__peg_._951